# Two-component system - Pedobacter sp. WC2423
KEGG pathway pedo02020
Organism: Pedobacter sp. WC2423 (Prokaryotes > Bacteria > Bacteroidota > Pedobacter)
Projected from a reference pathway through KEGG orthologs, so not all of it need apply to this organism.
Only part of this genome's gene assignments is listed here.
Class: Environmental Information Processing > Signal transduction

[Interactions and regulation (reference wiring, genes placed by orthology)]
* Orthophosphate is linked to AB3G38_18445 [phoR]/AB3G38_23145 [phoR] (relation type not given).

[Genes]
* AB3G38_16565: protein-glutamate O-methyltransferase CheR [K00575; EC 2.1.1.80]
* kdpA (AB3G38_10265): potassium-transporting ATPase potassium-binding subunit [K01546]
* kdpB (AB3G38_10260): potassium-transporting ATPase ATP-binding subunit [K01547; EC 7.2.2.6]
* AB3G38_10685: glutamine synthetase III [K01915; EC 6.3.1.2]
* dnaA (AB3G38_00005): chromosomal replication initiator protein [K02313]
* dnaA (AB3G38_01530): chromosomal replication initiator protein [K02313]
* dnaA (AB3G38_12530): chromosomal replication initiator protein [K02313]
* rpoN (AB3G38_24285): RNA polymerase sigma-54 factor [K03092]
* AB3G38_16560: chemotaxis protein CheB [K03412; EC 3.1.1.61, 3.5.1.44]
* AB3G38_18445: HAMP domain-containing sensor histidine kinase [K07636; EC 2.7.13.3]
* AB3G38_23145: ATP-binding protein [K07636; EC 2.7.13.3]
* AB3G38_06390: ATP-binding protein [K11354; EC 2.7.13.3]
* AB3G38_10745: TolC family protein [K12340]
* AB3G38_24120: TolC family protein [K12340]
* AB3G38_01600: chemotaxis protein CheB [K13924; EC 2.1.1.80, 3.1.1.61]
* AB3G38_05385: phosphatidylglycerol lysyltransferase domain-containing protein [K14205; EC 2.3.2.3]
